AAA044D11_SEED_model (celawson87/reverseEcology): Vitamin B6 metabolism
Organism: an organism or community that the file does not name
4 reactions and 3 genes.
The model file names no subsystems; reactions are grouped by the subsystem or pathway that their identifiers have in BiGG, VMH, KEGG or MetaCyc, so a group may be only a fragment of its pathway.

reaction | equation | compartment | EC | gene rule | PMID
O-Phospho-4-hydroxy-L-threonine phospho-lyase (adding water) | H2O + 4-(Phosphonooxy)-threonine => 4-Hydroxy-L-threonine + H+ + Phosphate | cytosol_0 | 4.2.3.1 | AAA044D11_CDS_1013 | -
D-erythrose 4-phosphate:NAD+ oxidoreductase | D-Erythrose4-phosphate + H2O + NAD => 2 H+ + NADH + 4-Phosphoerythronate | cytosol_0 | 1.2.1.72 | AAA044D11_CDS_394 | -
O-Phospho-4-hydroxy-L-threonine:2-oxoglutarate aminotransferase | 4-(Phosphonooxy)-threonine + 2-Oxoglutarate <=> 2-Oxo-3-hydroxy-4-phosphobutanoate + L-Glutamate | cytosol_0 | 2.6.1.52 | AAA044D11_CDS_794 | -
rxn05116 | H+ + 2-Amino-3-oxo-4-phosphonooxybutyrate => CO2 + 3-Amino-2-oxopropyl phosphate | cytosol_0 | - | unknown gene | -

Genes: AAA044D11_CDS_1013, AAA044D11_CDS_394, AAA044D11_CDS_794